Cardiolipin Biosynthesis CL(i-12:0/14:0/16:0/24:0) (SMP0675707)

Organism: Rattus norvegicus
Category: Metabolite Pathway / Metabolic
Propagated by homology from SMP0230949

Description
Cardiolipin (CL) is an important component of the inner mitochondrial membrane where it constitutes about 20% of the total lipid composition. It is essential for the optimal function of numerous enzymes that are involved in mitochondrial energy metabolism (Wikipedia). Cardiolipin biosynthesis occurs mainly in the mitochondria, but there also exists an alternative synthesis route for CDP-diacylglycerol that takes place in the endoplasmic reticulum. This second route may supplement this pathway. All membrane-localized enzymes are coloured dark green in the image. First, dihydroxyacetone phosphate (or glycerone phosphate) from glycolysis is used by the cytosolic enzyme glycerol-3-phosphate dehydrogenase [NAD(+)] to synthesize sn-glycerol 3-phosphate. Second, the mitochondrial outer membrane enzyme glycerol-3-phosphate acyltransferase esterifies an acyl-group to the sn-1 position of sn-glycerol 3-phosphate to form 1-acyl-sn-glycerol 3-phosphate (lysophosphatidic acid or LPA). Third, the enzyme 1-acyl-sn-glycerol-3-phosphate acyltransferase converts LPA into phosphatidic acid (PA or 1,2-diacyl-sn-glycerol 3-phosphate) by esterifying an acyl-group to the sn-2 position of the glycerol backbone. PA is then transferred to the inner mitochondrial membrane to continue cardiolipin synthesis. Fourth, magnesium-dependent phosphatidate cytidylyltransferase catalyzes the conversion of PA into CDP-diacylglycerol. Fifth, CDP-diacylglycerol--glycerol-3-phosphate 3-phosphatidyltransferase synthesizes phosphatidylglycerophosphate (PGP). Sixth, phosphatidylglycerophosphatase and protein-tyrosine phosphatase dephosphorylates PGP to form phosphatidylglycerol (PG). Last, cardiolipin synthase catalyzes the synthesis of cardiolipin by transferring a phosphatidyl group from a second CDP-diacylglycerol to PG. It requires a divalent metal cation cofactor.

References
PMID 15057822, PMID 22673903, PMID 15489334, PMID 15632090